One subsystem of KBase model GCF_000023105.1, a genome-scale metabolic model of Beutenbergia cavernae DSM 12333: 18 reactions and 4 genes.
The model file names no subsystems; reactions are grouped by the subsystem or pathway that their identifiers have in BiGG, VMH, KEGG or MetaCyc, so a group may be only a fragment of its pathway.

reaction | equation | compartment | EC | gene rule | PMID
(S)-3-Hydroxyhexadecanoyl-CoA:NAD+ oxidoreductase | NAD + (S)-3-Hydroxyhexadecanoyl-CoA <=> NADH + H+ + 3-Oxopalmitoyl-CoA | cytosol | 1.1.1.211, 1.1.1.35 | BCAV_RS09875 | -
myristoyl-CoA:acetylCoA C-myristoyltransferase | Acetyl-CoA + Myristoyl-CoA <=> CoA + 3-Oxopalmitoyl-CoA | cytosol | 2.3.1.155, 2.3.1.16 | BCAV_RS18060 and BCAV_RS19365 and BCAV_RS09880 | -
Hexanoyl-CoA:acetyl-CoA C-acyltransferase | Acetyl-CoA + Hexanoyl-CoA <=> CoA + 3-Oxooctanoyl-CoA | cytosol | 2.3.1.16 | BCAV_RS18060 and BCAV_RS19365 and BCAV_RS09880 | -
(S)-Hydroxyoctanoyl-CoA:NAD+ oxidoreductase | NAD + (S)-Hydroxyoctanoyl-CoA <=> NADH + H+ + 3-Oxooctanoyl-CoA | cytosol | 1.1.1.211, 1.1.1.35 | BCAV_RS09875 | -
(S)-Hydroxydecanoyl-CoA hydro-lyase | (S)-Hydroxydecanoyl-CoA <=> H2O + (2E)-Decenoyl-CoA | cytosol | 4.2.1.17, 4.2.1.74 | BCAV_RS09875 | -
(S)-3-Hydroxydodecanoyl-CoA hydro-lyase | (S)-3-Hydroxydodecanoyl-CoA <=> H2O + (2E)-Dodecenoyl-CoA | cytosol | 4.2.1.17, 4.2.1.74 | BCAV_RS09875 | -
(S)-3-Hydroxytetradecanoyl-CoA:NAD+ oxidoreductase | NAD + (S)-3-Hydroxytetradecanoyl-CoA <=> NADH + H+ + 3-Oxotetradecanoyl-CoA | cytosol | 1.1.1.211, 1.1.1.35 | BCAV_RS09875 | -
Lauroyl-CoA:acetyl-CoA C-acyltransferase | Acetyl-CoA + Lauroyl-CoA <=> CoA + 3-Oxotetradecanoyl-CoA | cytosol | 2.3.1.16 | BCAV_RS19365 and BCAV_RS18060 and BCAV_RS09880 | -
(S)-3-Hydroxyhexadecanoyl-CoA hydro-lyase | (S)-3-Hydroxyhexadecanoyl-CoA <=> H2O + (2E)-Hexadecenoyl-CoA | cytosol | 4.2.1.17, 4.2.1.74 | BCAV_RS09875 | -
(S)-Hydroxydecanoyl-CoA:NAD+ oxidoreductase | NAD + (S)-Hydroxydecanoyl-CoA <=> NADH + H+ + 3-Oxodecanoyl-CoA | cytosol | 1.1.1.211, 1.1.1.35 | BCAV_RS09875 | -
Octanoyl-CoA:acetyl-CoA C-acyltransferase | Acetyl-CoA + Octanoyl-CoA <=> CoA + 3-Oxodecanoyl-CoA | cytosol | 2.3.1.16 | BCAV_RS18060 and BCAV_RS19365 and BCAV_RS09880 | -
(S)-Hydroxyoctanoyl-CoA hydro-lyase | (S)-Hydroxyoctanoyl-CoA <=> H2O + (2E)-Octenoyl-CoA | cytosol | 4.2.1.17, 4.2.1.74 | BCAV_RS09875 | -
Decanoyl-CoA:acetyl-CoA C-acyltransferase | Acetyl-CoA + Decanoyl-CoA <=> CoA + 3-Oxododecanoyl-CoA | cytosol | 2.3.1.16 | BCAV_RS18060 and BCAV_RS19365 and BCAV_RS09880 | -
(S)-3-Hydroxydodecanoyl-CoA:NAD+ oxidoreductase | NAD + (S)-3-Hydroxydodecanoyl-CoA <=> NADH + H+ + 3-Oxododecanoyl-CoA | cytosol | 1.1.1.211, 1.1.1.35 | BCAV_RS09875 | -
(S)-Hydroxyhexanoyl-CoA:NAD+ oxidoreductase | NAD + (S)-Hydroxyhexanoyl-CoA <=> NADH + H+ + 3-Oxohexanoyl-CoA | cytosol | 1.1.1.211, 1.1.1.35 | BCAV_RS09875 | -
butanoyl-CoA:acetyl-CoA C-butanoyltransferase | Acetyl-CoA + Butyryl-CoA <=> CoA + 3-Oxohexanoyl-CoA | cytosol | 2.3.1.16, 2.3.1.9 | (BCAV_RS18060 and BCAV_RS19365 and BCAV_RS09880) or (BCAV_RS18060 and BCAV_RS19365) | -
(S)-3-Hydroxytetradecanoyl-CoA hydro-lyase | (S)-3-Hydroxytetradecanoyl-CoA <=> H2O + (2E)-Tetradecenoyl-CoA | cytosol | 4.2.1.17, 4.2.1.74 | BCAV_RS09875 | -
(S)-Hydroxyhexanoyl-CoA hydro-lyase | (S)-Hydroxyhexanoyl-CoA => H2O + (2E)-Hexenoyl-CoA | cytosol | 4.2.1.-, 4.2.1.17, 4.2.1.74 | - | -

Genes: BCAV_RS09875, BCAV_RS18060, BCAV_RS19365, BCAV_RS09880

Subsystem: Fatty acid elongation